Reactions with no subsystem in an organism or community that the file does not name
Subsystem of SRR9221990.asm1 (Gibbons-Lab/2021_microbiome_course_data), a genome-scale metabolic model of an organism or community that the file does not name. It holds 34 reactions and 19 genes.

reaction | equation | compartment | EC | gene rule | PMID
Aryl alcohol dehydrogenase | Nicotinamide adenine dinucleotide - reduced + Phenylacetaldehyde <-> Nicotinamide adenine dinucleotide + Phenylethyl alcohol | cytosol | - | - | -
Acetyl diaminopimelate deacetylase | N6 Acetyl LL 2 6 diaminoheptanedioate + H2O + H+ -> LL-2,6-Diaminoheptanedioate + Acetate | cytosol | - | k141_322_5 | -
Phosphoribosylaminoimidazole carboxylase | 5-amino-1-(5-phospho-D-ribosyl)imidazole + ATP + CO2 + H2O -> 5-Carboxyamino-1-(5-phospho-D-ribosyl)imidazole + ADP + 2 H+ + Phosphate | cytosol | - | k141_62_28 | -
Phosphoribosylaminoimidazole carboxymutase | 5-Carboxyamino-1-(5-phospho-D-ribosyl)imidazole -> 5-amino-1-(5-phospho-D-ribosyl)imidazole-4-carboxylate | cytosol | - | k141_62_29 | -
Anthranilate synthase (NH3) | Chorismate + Ammonia -> Anthranilate + H2O + Pyruvate | cytosol | - | k141_62_46 | -
L-aspartate oxidase (deaminating; oxaloacetate) | L-Aspartate + H2O + O2 -> Hydrogen peroxide + H+ + Ammonia + Oxaloacetate | cytosol | - | k141_212_7 | -
CTP synthase (NH3) | ATP + Ammonia + UTP -> ADP + CTP + H+ + Phosphate | cytosol | - | k141_167_25 | -
Biomass reaction | 0.000223 10-Formyltetrahydrofolate + 0.513689 L-Alanine + 0.000223 S-Adenosyl-L-methionine + 0.295792 L-Arginine + 0.241055 L-Asparagine + 0.241055 L-Aspartate + 54.1248 ATP + 0.005205 Calcium + 0.005205 Chloride + 0.000576 Coenzyme A + 0.0001 Co2+ + 0.133508 CTP + 0.000709 Copper + 0.09158 L-Cysteine + 0.026166 DATP + 0.027017 DCTP + 0.027017 DGTP + 0.026166 DTTP + 0.000223 Flavin adenine dinucleotide oxidized + 0.006715 Fe2+ + 0.007808 Iron (Fe3+) + 0.26316 L-Glutamine + 0.26316 L-Glutamate + 0.612638 Glycine + 0.215096 GTP + 48.6015 H2O + 0.094738 L-Histidine + 0.290529 L-Isoleucine + 0.195193 Potassium + 0.450531 L-Leucine + 0.343161 L-Lysine + 0.153686 L-Methionine + 0.008675 Magnesium + 0.000223 5,10-Methylenetetrahydrofolate + 0.000691 Manganese + 0.0001 Menaquinol 8 + 0.001831 Nicotinamide adenine dinucleotide + 0.000447 Nicotinamide adenine dinucleotide phosphate + 0.185265 L-Phenylalanine + 0.221055 L-Proline + 0.000223 Pyridoxal 5'-phosphate + 0.000223 Riboflavin C17H20N4O6 + 0.215792 L-Serine + 0.004338 Sulfate + 0.000223 5,6,7,8-Tetrahydrofolate + 0.000223 Thiamine diphosphate + 0.253687 L-Threonine + 0.056843 L-Tryptophan + 0.137896 L-Tyrosine + 0.1 Undecaprenyl-diphospho-N-acetylmuramoyl-(N-acetylglucosamine)-L-ala-D-glu-meso-2,6-diaminopimeloyl-D-ala-D-ala + 0.144104 UTP + 0.423162 L-Valine + 0.000341 Zinc -> 53.95 ADP + 53.95 H+ + 53.9457 Phosphate + 0.773903 Diphosphate | cytosol | - | - | -
Flavodoxin reductase (NADPH) | Flavodoxin (oxidized) - obsolete + H+ + Nicotinamide adenine dinucleotide phosphate - reduced -> Flavodoxin (reduced) - obsolete + Nicotinamide adenine dinucleotide phosphate | cytosol | 1.19.1.1 | k141_231_25 | -
Fumarate reductase NADH | Fumarate + H+ + Nicotinamide adenine dinucleotide - reduced -> Nicotinamide adenine dinucleotide + Succinate | cytosol | - | k141_267_2 | -
Aldose 1 epimerase | D-Galactose <-> Alpha D galactose | cytosol | - | - | -
Galactokinase | Alpha D galactose + ATP -> ADP + Alpha-D-Galactose 1-phosphate + H+ | cytosol | - | k141_62_85 | -
Glutamine synthetase | ATP + L-Glutamate + Ammonia -> ADP + L-Glutamine + Phosphate | cytosol | - | k141_118_37 | -
Glutamyl tRNA synthetase | ATP + L-Glutamate + TRNA (Glu) -> AMP + L-Glutamyl-tRNA(Glu) + Diphosphate | cytosol | - | k141_185_20 | -
Glutaredoxin reductase | Glutaredoxin (oxidized) + 2 Reduced glutathione -> Glutaredoxin (reduced) + Oxidized glutathione | cytosol | 1.8.4.2 | - | -
Histidinol dehydrogenase | L-Histidinol + Nicotinamide adenine dinucleotide -> 2 H+ + L-Histidinal + Nicotinamide adenine dinucleotide - reduced | cytosol | - | k141_303_10 | -
Histidinal dehydrogenase | H2O + L-Histidinal + Nicotinamide adenine dinucleotide -> H+ + L-Histidine + Nicotinamide adenine dinucleotide - reduced | cytosol | - | k141_303_10 | -
2C-methyl-D-erythritol 2,4 cyclodiphosphate dehydratase (FRDX) | 2-C-methyl-D-erythritol 2,4-cyclodiphosphate + 2 Reduced ferredoxin + H+ -> 2 Oxidized ferredoxin + 1-hydroxy-2-methyl-2-(E)-butenyl 4-diphosphate + H2O | cytosol | - | - | -
NADH peroxidase | Hydrogen peroxide + H+ + Nicotinamide adenine dinucleotide - reduced -> 2 H2O + Nicotinamide adenine dinucleotide | cytosol | 1.11.1.1 | k141_99_13 | -
NADH oxidase | H+ + Nicotinamide adenine dinucleotide - reduced + O2 -> Hydrogen peroxide + Nicotinamide adenine dinucleotide | cytosol | 1.6.3.1, 1.6.3.3 | k141_99_10 | -
Thymidine kinase GTPThymidine | GTP + Thymidine -> DTMP + GDP + H+ | cytosol | - | k141_276_14 | -
Tryptophan synthase | C'-(3-Indolyl)-glycerol 3-phosphate -> Glyceraldehyde 3-phosphate + Indole | cytosol | - | k141_62_41 and k141_62_42 | -
Tryptophan synthase | Indole + L-Serine <-> H2O + L-Tryptophan | cytosol | - | k141_62_41 and k141_62_42 | -
Aromatic amino acid aminotransferase phenylalanine | Indolepyruvate + L-Phenylalanine <-> Phenylpyruvate + L-Tryptophan | cytosol | - | k141_256_43 | -
Aromatic amino acid aminotransferase phenylalanine | 4-Methyl-2-oxopentanoate + L-Phenylalanine <-> L-Leucine + Phenylpyruvate | cytosol | - | k141_256_43 | -
Aromatic amino acid aminotransferase tryptophan | 4-Methyl-2-oxopentanoate + L-Tryptophan <-> Indolepyruvate + L-Leucine | cytosol | - | k141_256_43 | -
Aromatic amino acid aminotransferase tryptophan | (S)-3-Methyl-2-oxopentanoate + L-Tryptophan <-> L-Isoleucine + Indolepyruvate | cytosol | - | k141_256_43 | -
Aromatic amino acid aminotransferase phenylalanine | (S)-3-Methyl-2-oxopentanoate + L-Phenylalanine <-> L-Isoleucine + Phenylpyruvate | cytosol | - | k141_256_43 | -
Aromatic amino acid aminotransferase tyrosine | (S)-3-Methyl-2-oxopentanoate + L-Tyrosine <-> 3-(4-Hydroxyphenyl)pyruvate + L-Isoleucine | cytosol | - | k141_256_43 | -
Aromatic amino acid aminotransferase tyrosine | 4-Methyl-2-oxopentanoate + L-Tyrosine <-> 3-(4-Hydroxyphenyl)pyruvate + L-Leucine | cytosol | - | k141_256_43 | -
Aromatic amino acid aminotransferase tyrosine | Phenylpyruvate + L-Tyrosine <-> 3-(4-Hydroxyphenyl)pyruvate + L-Phenylalanine | cytosol | - | k141_256_43 | -
Aromatic amino acid aminotransferase tyrosine | Indolepyruvate + L-Tyrosine <-> 3-(4-Hydroxyphenyl)pyruvate + L-Tryptophan | cytosol | - | k141_256_43 | -
L-phenylalanine oxidoreductase (decarboxylating) | O2 + L-Phenylalanine -> CO2 + H2O + 2 Phenylacetamide | cytosol | - | - | -
Amidase | H2O + 2 Phenylacetamide -> H+ + Ammonia + Phenylacetic acid | cytosol | - | k141_167_49 | -